Gut microbiome atlas model msp_0367: Streptomycin biosynthesis
Organism: Ruminococcus champanellensis (metagenomic species pangenome msp_0367)
6 reactions.
The model file names no subsystems; reactions are grouped by the subsystem or pathway that their identifiers have in BiGG, VMH, KEGG or MetaCyc, so a group may be only a fragment of its pathway.

1. ATP:D-glucose 6-phosphotransferase (rxn00216), EC 2.7.1.1, 2.7.1.2
   ATP + D-Glucose -> ADP + D-glucose-6-phosphate  (cytosol)

2. 1D-myo-Inositol 3-phosphate phosphahydrolase (rxn00883), EC 3.1.3.25
   H2O + Inositol 3-phosphate -> Phosphate + H+ + L-Inositol  (cytosol)

3. dTTP:alpha-D-glucose-1-phosphate thymidylyltransferase (rxn01675), EC 2.7.7.24, 2.7.7.33
   Glucose-1-phosphate + TTP <-> PPi + dTDPglucose  (cytosol)

4. dTDPglucose 4,6-hydro-lyase (rxn01997), EC 4.2.1.46
   dTDPglucose -> H2O + dTDP-4-oxo-6-deoxy-D-glucose  (cytosol)

5. dTDP-4-dehydro-6-deoxy-D-glucose 3,5-epimerase (rxn02000), EC 5.1.3.13
   dTDP-4-oxo-6-deoxy-D-glucose <-> dTDP-4-oxo-L-rhamnose  (cytosol)

6. dTDP-6-deoxy-L-mannose:NADP+ 4-oxidoreductase (rxn02003), EC 1.1.1.133
   NADPH + H+ + dTDP-4-oxo-L-rhamnose -> NADP + dTDP-rhamnose  (cytosol)